Path2Models BMID000000142491: Butirosin and neomycin biosynthesis
Organism: Streptococcus pneumoniae SPNA45
1 reaction and 1 gene.
The model assigns no subsystems; reactions are grouped by the KEGG pathway of their KEGG reaction, so a group may be only a fragment of its pathway. Arrows are two-way because the pipeline did not curate directions.

1. ATP:D-glucose 6-phosphotransferase (MNXR2720_i), EC 2.7.1.1, 2.7.1.2
   H(+) + beta-D-glucose 6-phosphate(2-) + ADP <-> ATP + D-glucopyranose  (intracellular)
   Genes: SPNA45_01009